One subsystem of AGORA 1.03 Gordonibacter pamelaeae 7-10-1-bT, DSM 19378, a genome-scale metabolic model of Gordonibacter pamelaeae 7-10-1-bT, DSM 19378: 9 reactions and 8 genes.

reaction | equation | compartment | EC | gene rule | PMID
S-adenosylmethione:2-demthylmenaquinone methyltransferase (menaquinone 8) | 2-Demethylmenaquinone 8 + S-Adenosyl-L-methionine ⇌ S-Adenosyl-L-homocysteine + proton + Menaquinone 8 | cytosol | - | 657308.3.peg.1144 | -
2-heptaprenyl-1,4-naphthoquinone methyltransferase (EC 2.1.1.163) | S-Adenosyl-L-methionine + Demethylphylloquinone ⇌ S-Adenosyl-L-homocysteine + proton + phylloquinone | cytosol | - | 657308.3.peg.1144 | -
isochorismate synthase | chorismate ⇌ Isochorismate | cytosol | 5.4.4.2 | 657308.3.peg.2198 or 657308.3.peg.2198 | -
2-succinyl-5-enolpyruvyl-6-hydroxy-3-cyclohexene-1-carboxylic-acid synthase | 2-Oxoglutarate + proton + Isochorismate → 2-Succinyl-5-enolpyruvyl-6-hydroxy-3-cyclohexene-1-carboxylate + carbon dioxide | cytosol | - | 657308.3.peg.2197 | -
R04987 | 2-Octaprenylphenol + proton + Nicotinamide adenine dinucleotide phosphate - reduced + O2 → 2-Octaprenyl-6-hydroxyphenol + Water + Nicotinamide adenine dinucleotide phosphate | cytosol | - | 657308.3.peg.1317 or 657308.3.peg.2250 | -
naphthoate synthase | O-Succinylbenzoyl-CoA → Coenzyme A + 1,4-Dihydroxy-2-naphthoate | cytosol | 4.1.3.36 | 657308.3.peg.2194 | -
1,4-dihydroxy-2-naphthoate octaprenyltransferase (EC 2.5.1.74) | 1,4-Dihydroxy-2-naphthoate + Phytyl diphosphate ⇌ carbon dioxide + Demethylphylloquinone + proton + Diphosphate | cytosol | - | 657308.3.peg.3081 | -
1,4-dihydroxy-2-naphthoate octaprenyltransferase | 1,4-Dihydroxy-2-naphthoate + proton + all-trans-Octaprenyl diphosphate → 2-Demethylmenaquinol 8 + carbon dioxide + Diphosphate | cytosol | 2.5.1.74 | 657308.3.peg.3081 | -
O-succinylbenzoate-CoA synthase | 2-Succinyl-6-hydroxy-2,4-cyclohexadiene-1-carboxylate → Water + o-Succinylbenzoate | cytosol | 4.2.1.113 | 657308.3.peg.2193 | -

Genes: 657308.3.peg.1144, 657308.3.peg.3081, 657308.3.peg.2198, 657308.3.peg.1317, 657308.3.peg.2250, 657308.3.peg.2194, 657308.3.peg.2197, 657308.3.peg.2193

Subsystem: Ubiquinone and other terpenoid-quinone biosynthesis